Cysteine and methionine metabolism in Burkholderia pseudomallei K96243
Subsystem of KBase model GCF_000011545.1, a genome-scale metabolic model of Burkholderia pseudomallei K96243. It holds 19 reactions and 25 genes.
The model file names no subsystems; reactions are grouped by the subsystem or pathway that their identifiers have in BiGG, VMH, KEGG or MetaCyc, so a group may be only a fragment of its pathway.

reaction | equation | compartment | EC | gene rule | PMID
acetyl-CoA:L-serine O-acetyltransferase | Acetyl-CoA + L-Serine -> CoA + O-Acetyl-L-serine | cytosol | 2.3.1.30 | BPSL2248 and BPSS1344 and BPSL2775 and BPSS0038 | -
O3-acetyl-L-serine:hydrogen-sulfide 2-amino-2-carboxyethyltransferase | H2S + O-Acetyl-L-serine -> Acetate + L-Cysteine | cytosol | 2.5.1.47, 2.5.1.65 | (BPSL1716 and BPSL2215) or BPSL2507 | -
O-Acetyl-L-homoserine succinate-lyase (adding cysteine) | L-Cysteine + O-Acetyl-L-homoserine <-> Acetate + H+ + Cystathionine | cytosol | 2.5.1.48 | BPSS0913 | -
L-Cysteine hydrogen-sulfide-lyase (deaminating; pyruvate-forming) | H2O + L-Cysteine -> NH3 + Pyruvate + H+ + H2S | cytosol | 4.1.99.1, 4.4.1.1, 4.4.1.28 | BPSL1542 | -
O4-succinyl-L-homoserine:hydrogen sulfide S-(3-amino-3-carboxypropyl)transferase | H2S + O-Succinyl-L-homoserine -> Succinate + Homocysteine | cytosol | 2.5.1.-, 2.5.1.48 | BPSS0190 and BPSS1691 | -
5-Methyltetrahydropteroyltri-L-glutamate:L-homocysteine S-methyltransferase | Homocysteine + 5-Methyltetrahydropteroyltri-L-glutamate <-> L-Methionine + Tetrahydropteroyltri-L-glutamate | cytosol | 2.1.1.14 | BPSL2545 | -
ATP:L-methionine S-adenosyltransferase | H2O + ATP + L-Methionine -> Phosphate + PPi + S-Adenosyl-L-methionine + H+ | cytosol | 2.5.1.6 | BPSL0212 | -
S-adenosyl-L-methionine carboxy-lyase [(5-deoxy-5-adenosyl)(3-aminopropyl)methylsulfonium-forming] | S-Adenosyl-L-methionine + H+ -> CO2 + S-Adenosylmethioninamine | cytosol | 4.1.1.50 | - | -
S-Adenosylmethioninamine:putrescine 3-aminopropyltransferase | Putrescine + S-Adenosylmethioninamine -> H+ + 5-Methylthioadenosine + Spermidine | cytosol | 2.5.1.16 | BPSL1091 and BPSL2954 | -
Methylthioadenosine methylthioribohydrolase | H2O + 5-Methylthioadenosine <-> Adenine + 5-Methylthio-D-ribose | cytosol | 3.2.2.16, 3.2.2.9 | BPSL1978 | -
S-Adenosyl-L-homocysteine homocysteinylribohydrolase | H2O + S-Adenosyl-homocysteine <-> Adenine + S-Ribosylhomocysteine | cytosol | 3.2.2.9 | BPSL1978 | -
L-methionine:oxidized-thioredoxin S-oxidoreductase | H2O + L-Methionine + trdox <-> L-Methionine S-oxide + trdrd | cytosol | 1.8.4.13, 1.8.4.14 | BPSL0851 | -
O-acetyl-L-homoserine acetate-lyase (L-homocysteine forming) | H2S2O3 + O-Acetyl-L-homoserine + trdrd -> Acetate + H+ + Sulfite + Homocysteine + trdox | cytosol | - | BPSS0190 and BPSS1691 | -
5-Methyltetrahydrofolate:L-homocysteine S-methyltransferase | Homocysteine + 5-Methyltetrahydrofolate <-> L-Methionine + Tetrahydrofolate | cytosol | 2.1.1.13 | BPSL0386 and BPSL0385 | -
2-keto-4-methylthiobutyrate transamination | L-Glutamate + 4-methylthio 2-oxobutyrate <-> 2-Oxoglutarate + L-Methionine | cytosol | 2.6.1.5, 2.6.1.57 | BPSL3384 and BPSL1239 | -
S-Adenosyl-L-homocysteine hydrolase | H2O + S-Adenosyl-homocysteine <-> Homocysteine + Adenosine | cytosol | 3.3.1.1 | BPSL3290 and BPSL3321 and BPSL2357 | -
O-acetyl-L-homoserine:hydrogen sulfide S-(3-amino-3-carboxypropyl)transferase | H2S + O-Acetyl-L-homoserine -> Acetate + Homocysteine | cytosol | 2.5.1.49, 4.2.99.10 | BPSS0190 and BPSS1691 | -
O-Succinyl-L-homoserine succinate-lyase (deaminating; 2-oxobutanoate-forming) | H2O + O-Succinyl-L-homoserine -> NH3 + Succinate + H+ + 2-Oxobutyrate | cytosol | 2.5.1.48, 4.3.1.- | BPSS0913 | -
Acetyl-CoA:L-homoserine O-acetyltransferase | Acetyl-CoA + L-Homoserine -> CoA + O-Acetyl-L-homoserine | cytosol | 2.3.1.31 | BPSL0197 | -

Genes: BPSL2248, BPSS1344, BPSL2775, BPSS0038, BPSL1978, BPSL1716, BPSL2215, BPSL2507, BPSS0190, BPSS1691, BPSL2545, BPSL1542, BPSL0212, BPSS0913, BPSL0851, BPSL0197, BPSL3384, BPSL1239, BPSL0386, BPSL0385, BPSL1091, BPSL2954, BPSL3290, BPSL3321, BPSL2357